Cardiolipin Biosynthesis CL(8:0/12:0/16:0/i-18:0) (SMP0227116)

Organism: Homo sapiens
Category: Metabolite Pathway / Metabolic

Summary:
Cardiolipin (CL) is an important component of the inner mitochondrial membrane where it constitutes about 20% of the total lipid composition. It is essential for the optimal function of numerous enzymes that are involved in mitochondrial energy metabolism (Wikipedia). Cardiolipin biosynthesis occurs mainly in the mitochondria, but there also exists an alternative synthesis route for CDP-diacylglycerol that takes place in the endoplasmic reticulum. This second route may supplement this pathway. All membrane-localized enzymes are coloured dark green in the image. First, dihydroxyacetone phosphate (or glycerone phosphate) from glycolysis is used by the cytosolic enzyme glycerol-3-phosphate dehydrogenase [NAD(+)] to synthesize sn-glycerol 3-phosphate. Second, the mitochondrial outer membrane enzyme glycerol-3-phosphate acyltransferase esterifies an acyl-group to the sn-1 position of sn-glycerol 3-phosphate to form 1-acyl-sn-glycerol 3-phosphate (lysophosphatidic acid or LPA). Third, the enzyme 1-acyl-sn-glycerol-3-phosphate acyltransferase converts LPA into phosphatidic acid (PA or 1,2-diacyl-sn-glycerol 3-phosphate) by esterifying an acyl-group to the sn-2 position of the glycerol backbone. PA is then transferred to the inner mitochondrial membrane to continue cardiolipin synthesis. Fourth, magnesium-dependent phosphatidate cytidylyltransferase catalyzes the conversion of PA into CDP-diacylglycerol. Fifth, CDP-diacylglycerol--glycerol-3-phosphate 3-phosphatidyltransferase synthesizes phosphatidylglycerophosphate (PGP). Sixth, phosphatidylglycerophosphatase and protein-tyrosine phosphatase dephosphorylates PGP to form phosphatidylglycerol (PG). Last, cardiolipin synthase catalyzes the synthesis of cardiolipin by transferring a phosphatidyl group from a second CDP-diacylglycerol to PG. It requires a divalent metal cation cofactor.

Proteins:
Glycerol-3-phosphate dehydrogenase [NAD(+)], cytoplasmic (GPD1, P21695); 1-Acyl-sn-glycerol-3-phosphate acyltransferase epsilon (AGPAT5, Q9NUQ2); Phosphatidate cytidylyltransferase 2 (CDS2, O95674); CDP-diacylglycerol--glycerol-3-phosphate 3-phosphatidyltransferase, mitochondrial (PGS1, Q32NB8); Phosphatidylglycerophosphatase and protein-tyrosine phosphatase 1 (PTPMT1, Q8WUK0); Cardiolipin synthase (CRLS1, Q9UJA2); Glycerol-3-phosphate acyltransferase

Genes in the diagram:
GPAM

Metabolites:
Coenzyme A; Cytidine monophosphate; Cytidine triphosphate; Dihydroxyacetone phosphate; Glycerol 3-phosphate; Hydrogen Ion; Lauroyl-CoA; LysoPA(8:0/0:0); NAD; NADH; Octanoyl-CoA; PA(8:0/12:0); PG(16:0/16:0); Phosphate; Pyrophosphate; Water

Reactions among these elements:
1. Dihydroxyacetone phosphate + NADH => Glycerol 3-phosphate + NAD; catalysed by Glycerol-3-phosphate dehydrogenase [NAD(+)], cytoplasmic (GPD1)
2. Octanoyl-CoA + Glycerol 3-phosphate => Coenzyme A + LysoPA(8:0/0:0); catalysed by Glycerol-3-phosphate acyltransferase (GPAM)
3. LysoPA(8:0/0:0) + Lauroyl-CoA => Coenzyme A + PA(8:0/12:0); catalysed by 1-Acyl-sn-glycerol-3-phosphate acyltransferase epsilon

References:
PMID 16678169, PMID 21173190, PMID 22409430, PMID 18238778, PMID 16460752, PMID 24549054, PMID 7772607, PMID 14702039, PMID 17974005